A KEGG organism pathway
Organism: Pseudomonas chlororaphis subsp. piscium (Prokaryotes > Bacteria > other Gammaproteobacteria > Pseudomonas)
Derived from the reference map by orthology, which does not show that the pathway is active here.
Only part of this genome's gene assignments is listed here.

## Reactions
* 2-Fluorobenzoate => 2-Fluorocyclohexadiene-cis,cis-1,2-diol-1-carboxylate. 2-Fluorobenzoate + NADH + H+ + Oxygen <=> 2-Fluorocyclohexadiene-cis,cis-1,2-diol-1-carboxylate + NAD+ (R08100, EC 1.14.12.10). Catalysed by benzoate/toluate 1,2-dioxygenase subunit alpha: C4K32_4173; benzoate/toluate 1,2-dioxygenase subunit beta: C4K32_4172; benzoate/toluate 1,2-dioxygenase reductase component: C4K32_4171.
* 2-Fluorobenzoate => 6-Fluorocyclohexadiene-cis,cis-1,2-diol-1-carboxylate. 2-Fluorobenzoate + NADH + H+ + Oxygen <=> 6-Fluorocyclohexadiene-cis,cis-1,2-diol-1-carboxylate + NAD+ (R08101, EC 1.14.12.10). Catalysed by benzoate/toluate 1,2-dioxygenase subunit alpha: C4K32_4173; benzoate/toluate 1,2-dioxygenase subunit beta: C4K32_4172; benzoate/toluate 1,2-dioxygenase reductase component: C4K32_4171.
* 3-Fluorocatechol => 2-Fluoro-cis,cis-muconate. 3-Fluorocatechol + Oxygen <=> 2-Fluoro-cis,cis-muconate (R08114, EC 1.13.11.1). Catalysed by catechol 1,2-dioxygenase: C4K32_4175.
* 5-Fluoromuconolactone => 2-Maleylacetate. 5-Fluoromuconolactone + H2O <=> 2-Maleylacetate + Hydrofluoric acid (R08120, EC 3.1.1.45). Catalysed by carboxymethylenebutenolidase: C4K32_2370.
* 4-Fluorocatechol => 3-Fluoro-cis,cis-muconate. 4-Fluorocatechol + Oxygen <=> 3-Fluoro-cis,cis-muconate (R08115, EC 1.13.11.1). Catalysed by catechol 1,2-dioxygenase: C4K32_4175.
* 3-Fluoro-cis,cis-muconate <=> 4-Fluoromuconolactone (R08116, EC 5.5.1.1). Catalysed by muconate cycloisomerase: C4K32_4177.
* 4-Fluoromuconolactone => 2-Maleylacetate. 4-Fluoromuconolactone + H2O <=> 2-Maleylacetate + Hydrofluoric acid (R08121, EC 3.1.1.45). Catalysed by carboxymethylenebutenolidase: C4K32_2370.
* 3-Fluorobenzoate => 3-Fluorocyclohexadiene-cis,cis-1,2-diol-1-carboxylate. 3-Fluorobenzoate + NADH + Oxygen + H+ <=> 3-Fluorocyclohexadiene-cis,cis-1,2-diol-1-carboxylate + NAD+ (R08108, EC 1.14.12.10). Catalysed by benzoate/toluate 1,2-dioxygenase subunit alpha: C4K32_4173; benzoate/toluate 1,2-dioxygenase subunit beta: C4K32_4172; benzoate/toluate 1,2-dioxygenase reductase component: C4K32_4171.
* 3-Fluorocyclohexadiene-cis,cis-1,2-diol-1-carboxylate => 3-Fluorocatechol. 3-Fluorocyclohexadiene-cis,cis-1,2-diol-1-carboxylate + NAD+ <=> 3-Fluorocatechol + NADH + CO2 + H+ (R08111, EC 1.3.1.25). Catalysed by dihydroxycyclohexadiene carboxylate dehydrogenase: C4K32_4170.
* 3-Fluorobenzoate => 5-Fluorocyclohexadiene-cis,cis-1,2-diol-1-carboxylate. 3-Fluorobenzoate + NADH + H+ + Oxygen <=> 5-Fluorocyclohexadiene-cis,cis-1,2-diol-1-carboxylate + NAD+ (R08109, EC 1.14.12.10). Catalysed by benzoate/toluate 1,2-dioxygenase subunit alpha: C4K32_4173; benzoate/toluate 1,2-dioxygenase subunit beta: C4K32_4172; benzoate/toluate 1,2-dioxygenase reductase component: C4K32_4171.
* 5-Fluorocyclohexadiene-cis,cis-1,2-diol-1-carboxylate => 4-Fluorocatechol. 5-Fluorocyclohexadiene-cis,cis-1,2-diol-1-carboxylate + NAD+ <=> 4-Fluorocatechol + NADH + CO2 + H+ (R08112, EC 1.3.1.25). Catalysed by dihydroxycyclohexadiene carboxylate dehydrogenase: C4K32_4170.
* 4-Fluorobenzoate => 4-Fluorocyclohexadiene-cis,cis-1,2-diol-1-carboxylate. 4-Fluorobenzoate + NADH + H+ + Oxygen <=> 4-Fluorocyclohexadiene-cis,cis-1,2-diol-1-carboxylate + NAD+ (R08110, EC 1.14.12.10). Catalysed by benzoate/toluate 1,2-dioxygenase subunit alpha: C4K32_4173; benzoate/toluate 1,2-dioxygenase subunit beta: C4K32_4172; benzoate/toluate 1,2-dioxygenase reductase component: C4K32_4171.
* 4-Fluorocyclohexadiene-cis,cis-1,2-diol-1-carboxylate => 4-Fluorocatechol. 4-Fluorocyclohexadiene-cis,cis-1,2-diol-1-carboxylate + NAD+ <=> 4-Fluorocatechol + NADH + CO2 + H+ (R08113, EC 1.3.1.25). Catalysed by dihydroxycyclohexadiene carboxylate dehydrogenase: C4K32_4170.

Name of this pathway: Fluorobenzoate degradation - Pseudomonas chlororaphis subsp. piscium
KEGG pathway pchp00364
Class: Metabolism > Xenobiotics biodegradation and metabolism
